One subsystem of Lactobacillus acidophilus DSM 20079 = JCM 1132 = NBRC 13951 (Tjmoutinho/Lactobacillus), a genome-scale metabolic model of Lactobacillus acidophilus DSM 20079 = JCM 1132 = NBRC 13951 = CIP 76.13: 15 reactions and 1 gene.
The model file names no subsystems; reactions are grouped by the subsystem or pathway that their identifiers have in BiGG, VMH, KEGG or MetaCyc, so a group may be only a fragment of its pathway.

- ATP + L-Glutamate + tRNA-Glu → PPi + AMP + H+ + L-Glutamyl-tRNA-Glu in the cytosol. L-Glutamate:tRNA(Glu) ligase (AMP-forming) (EC 6.1.1.17, 6.1.1.24), encoded by 1423717_._3_._peg_._1061.
- Heme + 2 H+ → Protoporphyrin + Fe2+ in the cytosol. protoheme ferro-lyase (protoporphyrin-forming) (EC 4.99.1.1), no gene assigned.
- 6 H2O + 2 Protoporphyrin → 3 O2 + 2 ProtoporphyrinogenIX in the cytosol. Protoporphyrinogen-IX:oxygen oxidoreductase (EC 1.3.3.4), no gene assigned.
- 2 H2O + 2 CO2 + ProtoporphyrinogenIX → O2 + 2 H+ + CoproporphyrinogenIII in the cytosol. Coproporphyrinogen:oxygen oxidoreductase(decarboxylating) (EC 1.3.3.3), no gene assigned.
- 4 CO2 + CoproporphyrinogenIII → 4 H+ + UroporphyrinogenIII in the cytosol. Uroporphyrinogen-III carboxy-lyase (EC 4.1.1.37), no gene assigned.
- 2 S-Adenosyl-L-methionine + UroporphyrinogenIII → 2 S-Adenosyl-homocysteine + H+ + Precorrin 2 in the cytosol. S-Adenosyl-L-methionine:uroporphyrin-III C-methyltransferase (EC 2.1.1.107), no gene assigned.
- NAD + Precorrin 2 → NADH + 2 H+ + Sirohydrochlorin in the cytosol. S-Adenosyl-L-methionine:uroporphyrin-III C-methyltransferase (EC 1.3.1.76), no gene assigned.
- Sirohydrochlorin + Fe2+ → 2 H+ + Siroheme in the cytosol. S-Adenosyl-L-methionine:uroporphyrin-III C-methyltransferase (EC 4.99.1.4), no gene assigned.
- Nicotinate ribonucleotide + Dimethylbenzimidazole → H+ + Niacin + alpha-Ribazole 5'-phosphate in the cytosol. Nicotinate-nucleotide:dimethylbenzimidazole phospho-D-ribosyltransferase (EC 2.4.2.21), no gene assigned.
- H2O + alpha-Ribazole 5'-phosphate → Phosphate + alpha-Ribazole in the cytosol. alpha-ribazole 5-phosphate phosphatase (EC 3.1.3.73), no gene assigned.
- alpha-Ribazole + Adenosylcobinamide-GDP → H+ + GMP + Calomide in the cytosol. Adenosylcobalamin 5'-phosphate synthase (EC 2.7.8.26), no gene assigned.
- 2 H2O + 4 fe3 → O2 + 4 H+ + 4 Fe2+ in the cytosol. Fe(II):oxygen oxidoreductase (EC 1.16.3.1), no gene assigned.
- ATP + H+ + Cobinamide → Triphosphate + Adenosyl cobinamide in the cytosol. ATP:cobinamide Cobeta-adenosyltransferase (EC 2.5.1.17), no gene assigned.
- ATP + Adenosyl cobinamide → ADP + H+ + Adenosyl cobinamide phosphate in the cytosol. Adenosyl cobinamide kinase (EC 2.7.1.156), no gene assigned.
- GTP + Adenosyl cobinamide phosphate → PPi + H+ + Adenosylcobinamide-GDP in the cytosol. Adenosyl cobinamide phosphate guanyltransferase (EC 2.7.7.62), no gene assigned.

Subsystem: Porphyrin and chlorophyll metabolism